# Biosynthesis of amino acids - Amycolatopsis albispora
KEGG pathway aab01230
Organism: Amycolatopsis albispora (Prokaryotes > Bacteria > Actinomycetota > Amycolatopsis)
The steps and any description are KEGG's general ones. This genome's genes are matched to them by orthology.
Class: Pathway map

This map presents a modular architecture of the biosynthesis pathways of twenty amino acids, which may be viewed as consisting of the core part and its extensions. The core part is the KEGG module for conversion of three-carbon compounds from glyceraldehyde-3P to pyruvate, together with the pathways around serine and glycine. This KEGG module is the most conserved one in the KEGG MODULE database and is found in almost all the completely sequenced genomes. The extensions are the pathways containing the reaction modules RM001, RM033, RM032, and RM002 for biosynthesis of branched-chain amino acids (left) and basic amino acids (bottom), and the pathways for biosynthesis of histidine and aromatic amino acids (top right). It is interesting to note that the so-called essential amino acids that cannot be synthesized in human and other organisms generally appear in these extensions. Furthermore, the bottom extension of basic amino acids appears to be most divergent containing multiple pathways for lysine biosynthesis and multiple gene sets for arginine biosynthesis.

## Valine/isoleucine biosynthesis, pyruvate => valine / 2-oxobutanoate => isoleucine (module M00019, complete in this genome)
Step 1: Pyruvate => (S)-2-Acetolactate. (S)-2-Acetolactate + CO2 <=> 2 Pyruvate (R00226, EC 2.2.1.6). Catalysed by acetolactate synthase I/II/III large subunit: A4R43_07875, A4R43_12655, A4R43_12745, A4R43_13940, A4R43_20000, A4R43_22715, A4R43_22825, A4R43_32420; acetolactate synthase I/III small subunit: A4R43_19995.
Step 2: (S)-2-Acetolactate <=> 3-Hydroxy-3-methyl-2-oxobutanoic acid (R05071, EC 1.1.1.86). Catalysed by ketol-acid reductoisomerase: A4R43_19990.
Step 3: 3-Hydroxy-3-methyl-2-oxobutanoic acid => (R)-2,3-Dihydroxy-3-methylbutanoate. (R)-2,3-Dihydroxy-3-methylbutanoate + NADP+ <=> 3-Hydroxy-3-methyl-2-oxobutanoic acid + NADPH + H+ (R04440, EC 1.1.1.86). Catalysed by ketol-acid reductoisomerase: A4R43_19990.
- Alternative to steps 2-3: (S)-2-Acetolactate => (R)-2,3-Dihydroxy-3-methylbutanoate. (R)-2,3-Dihydroxy-3-methylbutanoate + NADP+ <=> (S)-2-Acetolactate + NADPH + H+ (R04439, EC 1.1.1.86). Catalysed by ketol-acid reductoisomerase: A4R43_19990.
Step 4: (R)-2,3-Dihydroxy-3-methylbutanoate => 3-Methyl-2-oxobutanoic acid. (R)-2,3-Dihydroxy-3-methylbutanoate <=> 3-Methyl-2-oxobutanoic acid + H2O (R04441, EC 4.2.1.9). Catalysed by dihydroxy-acid dehydratase: A4R43_20010, A4R43_24790, A4R43_26345.
Step 5: 3-Methyl-2-oxobutanoic acid <=> L-Valine. L-Valine + 2-Oxoglutarate <=> 3-Methyl-2-oxobutanoic acid + L-Glutamate (R01214, EC 2.6.1.42). Catalysed by branched-chain amino acid aminotransferase: A4R43_02295, A4R43_17785.
Step 6: New starting compound: 2-Oxobutanoate => (S)-2-Aceto-2-hydroxybutanoate. Pyruvate + 2-Oxobutanoate <=> (S)-2-Aceto-2-hydroxybutanoate + CO2 (R08648, EC 2.2.1.6). Catalysed by acetolactate synthase I/II/III large subunit: A4R43_07875, A4R43_12655, A4R43_12745, A4R43_13940, A4R43_20000, A4R43_22715, A4R43_22825, A4R43_32420; acetolactate synthase I/III small subunit: A4R43_19995.
Step 7: (S)-2-Aceto-2-hydroxybutanoate <=> (R)-3-Hydroxy-3-methyl-2-oxopentanoate (R05069, EC 1.1.1.86). Catalysed by ketol-acid reductoisomerase: A4R43_19990.
Step 8: (R)-3-Hydroxy-3-methyl-2-oxopentanoate => (R)-2,3-Dihydroxy-3-methylpentanoate. (R)-2,3-Dihydroxy-3-methylpentanoate + NADP+ <=> (R)-3-Hydroxy-3-methyl-2-oxopentanoate + NADPH + H+ (R05068, EC 1.1.1.86). Catalysed by ketol-acid reductoisomerase: A4R43_19990.
Step 9: (R)-2,3-Dihydroxy-3-methylpentanoate => (S)-3-Methyl-2-oxopentanoic acid. (R)-2,3-Dihydroxy-3-methylpentanoate <=> (S)-3-Methyl-2-oxopentanoic acid + H2O (R05070, EC 4.2.1.9). Catalysed by dihydroxy-acid dehydratase: A4R43_20010, A4R43_24790, A4R43_26345.
Step 10: (S)-3-Methyl-2-oxopentanoic acid <=> L-Isoleucine. L-Isoleucine + 2-Oxoglutarate <=> (S)-3-Methyl-2-oxopentanoic acid + L-Glutamate (R02199, EC 2.6.1.42). Catalysed by branched-chain amino acid aminotransferase: A4R43_02295, A4R43_17785.

## Lysine biosynthesis, succinyl-DAP pathway, aspartate => lysine (module M00016, complete in this genome)
Step 1: L-Aspartate => 4-Phospho-L-aspartate. ATP + L-Aspartate <=> ADP + 4-Phospho-L-aspartate (R00480, EC 2.7.2.4). Catalysed by aspartate kinase: A4R43_27335.
Step 2: 4-Phospho-L-aspartate => L-Aspartate 4-semialdehyde. L-Aspartate 4-semialdehyde + Orthophosphate + NADP+ <=> 4-Phospho-L-aspartate + NADPH + H+ (R02291, EC 1.2.1.11). Catalysed by aspartate-semialdehyde dehydrogenase: A4R43_27330.
Step 3: L-Aspartate 4-semialdehyde => (2S,4S)-4-Hydroxy-2,3,4,5-tetrahydrodipicolinate. L-Aspartate 4-semialdehyde + Pyruvate <=> (2S,4S)-4-Hydroxy-2,3,4,5-tetrahydrodipicolinate + H2O (R10147, EC 4.3.3.7). Catalysed by 4-hydroxy-tetrahydrodipicolinate synthase: A4R43_06765, A4R43_10160, A4R43_13540, A4R43_41240.
Step 4: (2S,4S)-4-Hydroxy-2,3,4,5-tetrahydrodipicolinate => 2,3,4,5-Tetrahydrodipicolinate. 2,3,4,5-Tetrahydrodipicolinate + NAD+ + H2O <=> (2S,4S)-4-Hydroxy-2,3,4,5-tetrahydrodipicolinate + NADH + H+ (R04198, EC 1.17.1.8). Catalysed by 4-hydroxy-tetrahydrodipicolinate reductase: A4R43_41165. Alternatively: 2,3,4,5-Tetrahydrodipicolinate + NADP+ + H2O <=> (2S,4S)-4-Hydroxy-2,3,4,5-tetrahydrodipicolinate + NADPH + H+ (R04199, EC 1.17.1.8). Catalysed by 4-hydroxy-tetrahydrodipicolinate reductase: A4R43_41165.
Step 5: 2,3,4,5-Tetrahydrodipicolinate => N-Succinyl-2-L-amino-6-oxoheptanedioate. Succinyl-CoA + 2,3,4,5-Tetrahydrodipicolinate + H2O <=> CoA + N-Succinyl-2-L-amino-6-oxoheptanedioate (R04365, EC 2.3.1.117). Catalysed by 2,3,4,5-tetrahydropyridine-2,6-dicarboxylate N-succinyltransferase: A4R43_35535.
Step 6: N-Succinyl-2-L-amino-6-oxoheptanedioate => N-Succinyl-LL-2,6-diaminoheptanedioate. N-Succinyl-LL-2,6-diaminoheptanedioate + 2-Oxoglutarate <=> N-Succinyl-2-L-amino-6-oxoheptanedioate + L-Glutamate (R04475, EC 2.6.1.17). Catalysed by acetylornithine/N-succinyldiaminopimelate aminotransferase: A4R43_14315; N-succinyldiaminopimelate aminotransferase: A4R43_32630.
Step 7: N-Succinyl-LL-2,6-diaminoheptanedioate => LL-2,6-Diaminoheptanedioate. N-Succinyl-LL-2,6-diaminoheptanedioate + H2O <=> Succinate + LL-2,6-Diaminoheptanedioate (R02734, EC 3.5.1.18). Catalysed by succinyl-diaminopimelate desuccinylase: A4R43_00390, A4R43_35545.
Step 8: LL-2,6-Diaminoheptanedioate <=> meso-2,6-Diaminoheptanedioate (R02735, EC 5.1.1.7). Catalysed by diaminopimelate epimerase: A4R43_16845.
Step 9: meso-2,6-Diaminoheptanedioate => L-Lysine. meso-2,6-Diaminoheptanedioate <=> L-Lysine + CO2 (R00451, EC 4.1.1.20). Catalysed by diaminopimelate decarboxylase: A4R43_22460, A4R43_32210.

## Histidine biosynthesis, PRPP => histidine (module M00026, complete in this genome)
Step 1: 5-Phospho-alpha-D-ribose 1-diphosphate => 1-(5-Phospho-D-ribosyl)-ATP. 1-(5-Phospho-D-ribosyl)-ATP + Diphosphate <=> ATP + 5-Phospho-alpha-D-ribose 1-diphosphate (R01071, EC 2.4.2.17). Catalysed by ATP phosphoribosyltransferase: A4R43_10860.
Step 2: 1-(5-Phospho-D-ribosyl)-ATP => Phosphoribosyl-AMP. 1-(5-Phospho-D-ribosyl)-ATP + H2O <=> Phosphoribosyl-AMP + Diphosphate (R04035, EC 3.6.1.31). Catalysed by phosphoribosyl-ATP pyrophosphohydrolase: hisE (A4R43_10865).
Step 3: Phosphoribosyl-AMP => 5-(5-Phospho-D-ribosylaminoformimino)-1-(5-phosphoribosyl)-imidazole-4-carboxamide. Phosphoribosyl-AMP + H2O <=> 5-(5-Phospho-D-ribosylaminoformimino)-1-(5-phosphoribosyl)-imidazole-4-carboxamide (R04037, EC 3.5.4.19). Catalysed by phosphoribosyl-AMP cyclohydrolase: A4R43_17255.
Step 4: 5-(5-Phospho-D-ribosylaminoformimino)-1-(5-phosphoribosyl)-imidazole-4-carboxamide <=> N-(5'-Phospho-D-1'-ribulosylformimino)-5-amino-1-(5''-phospho-D-ribosyl)-4-imidazolecarboxamide (R04640, EC 5.3.1.16). Catalysed by phosphoribosyl isomerase A: A4R43_17300.
Step 5: N-(5'-Phospho-D-1'-ribulosylformimino)-5-amino-1-(5''-phospho-D-ribosyl)-4-imidazolecarboxamide => D-erythro-1-(Imidazol-4-yl)glycerol 3-phosphate. N-(5'-Phospho-D-1'-ribulosylformimino)-5-amino-1-(5''-phospho-D-ribosyl)-4-imidazolecarboxamide + L-Glutamine <=> D-erythro-1-(Imidazol-4-yl)glycerol 3-phosphate + 1-(5'-Phosphoribosyl)-5-amino-4-imidazolecarboxamide + L-Glutamate (R04558, EC 4.3.2.10). Catalysed by imidazole glycerol-phosphate synthase subunit HisF: A4R43_17265; imidazole glycerol-phosphate synthase subunit HisH: A4R43_17305.
Step 6: D-erythro-1-(Imidazol-4-yl)glycerol 3-phosphate => 3-(Imidazol-4-yl)-2-oxopropyl phosphate. D-erythro-1-(Imidazol-4-yl)glycerol 3-phosphate <=> 3-(Imidazol-4-yl)-2-oxopropyl phosphate + H2O (R03457, EC 4.2.1.19). Catalysed by imidazoleglycerol-phosphate dehydratase: A4R43_17445.
Step 7: 3-(Imidazol-4-yl)-2-oxopropyl phosphate => L-Histidinol phosphate. L-Histidinol phosphate + 2-Oxoglutarate <=> 3-(Imidazol-4-yl)-2-oxopropyl phosphate + L-Glutamate (R03243, EC 2.6.1.9). Catalysed by histidinol-phosphate aminotransferase: A4R43_17450, A4R43_27870, A4R43_41555.
Step 8: L-Histidinol phosphate => L-Histidinol. L-Histidinol phosphate + H2O <=> L-Histidinol + Orthophosphate (R03013, EC 3.1.3.15). Catalysed by histidinol-phosphatase: A4R43_35255.
Step 9: L-Histidinol => L-Histidinal. L-Histidinol + NAD+ <=> L-Histidinal + NADH + H+ (R03012, EC 1.1.1.23). Catalysed by histidinol dehydrogenase: A4R43_17460.
Step 10: L-Histidinal => L-Histidine. L-Histidinal + H2O + NAD+ <=> L-Histidine + NADH + H+ (R01163, EC 1.1.1.23). Catalysed by histidinol dehydrogenase: A4R43_17460.

## Ornithine biosynthesis, glutamate => ornithine (module M00028, complete in this genome)
Step 1: L-Glutamate => N-Acetyl-L-glutamate. Acetyl-CoA + L-Glutamate <=> CoA + N-Acetyl-L-glutamate (R00259, EC 2.3.1.1). Catalysed by amino-acid N-acetyltransferase: A4R43_41290; glutamate N-acetyltransferase / amino-acid N-acetyltransferase: A4R43_14325; N-acetylglutamate synthase: A4R43_35505.
Step 2: N-Acetyl-L-glutamate => N-Acetyl-L-glutamate 5-phosphate. ATP + N-Acetyl-L-glutamate <=> ADP + N-Acetyl-L-glutamate 5-phosphate (R02649, EC 2.7.2.8). Catalysed by acetylglutamate kinase: A4R43_14320.
Step 3: N-Acetyl-L-glutamate 5-phosphate => N-Acetyl-L-glutamate 5-semialdehyde. N-Acetyl-L-glutamate 5-semialdehyde + Orthophosphate + NADP+ <=> N-Acetyl-L-glutamate 5-phosphate + NADPH + H+ (R03443, EC 1.2.1.38). Catalysed by N-acetyl-gamma-glutamyl-phosphate reductase: A4R43_14330.
Step 4: N-Acetyl-L-glutamate 5-semialdehyde => N-Acetylornithine. N-Acetylornithine + 2-Oxoglutarate <=> N-Acetyl-L-glutamate 5-semialdehyde + L-Glutamate (R02283, EC 2.6.1.11). Catalysed by acetylornithine/N-succinyldiaminopimelate aminotransferase: A4R43_14315.
Step 5: N-Acetylornithine => L-Ornithine. N-Acetylornithine + H2O <=> Acetate + L-Ornithine (R00669, EC 3.5.1.16). Catalysed by acetylornithine deacetylase: A4R43_12730. Alternatively: N-Acetylornithine + L-Glutamate <=> L-Ornithine + N-Acetyl-L-glutamate (R02282, EC 2.3.1.35). Catalysed by glutamate N-acetyltransferase / amino-acid N-acetyltransferase: A4R43_14325.

## Glycolysis, core module involving three-carbon compounds (module M00002, complete in this genome)
Step 1: Glycerone phosphate <=> D-Glyceraldehyde 3-phosphate. D-Glyceraldehyde 3-phosphate <=> Glycerone phosphate (R01015, EC 5.3.1.1). Catalysed by triosephosphate isomerase (TIM): A4R43_04925.
Step 2: D-Glyceraldehyde 3-phosphate <=> 3-Phospho-D-glyceroyl phosphate. D-Glyceraldehyde 3-phosphate + Orthophosphate + NAD+ <=> 3-Phospho-D-glyceroyl phosphate + NADH + H+ (R01061, EC 1.2.1.12). Catalysed by glyceraldehyde 3-phosphate dehydrogenase (phosphorylating): A4R43_04915.
Step 3: 3-Phospho-D-glyceroyl phosphate <=> 3-Phospho-D-glycerate. ATP + 3-Phospho-D-glycerate <=> ADP + 3-Phospho-D-glyceroyl phosphate (R01512, EC 2.7.2.3). Catalysed by phosphoglycerate kinase: pgk (A4R43_04920).
Step 4: 3-Phospho-D-glycerate <=> 2-Phospho-D-glycerate. 2-Phospho-D-glycerate <=> 3-Phospho-D-glycerate (R01518, EC 5.4.2.11). Catalysed by 2,3-bisphosphoglycerate-dependent phosphoglycerate mutase: A4R43_32765.
Step 5: 2-Phospho-D-glycerate <=> Phosphoenolpyruvate. 2-Phospho-D-glycerate <=> Phosphoenolpyruvate + H2O (R00658, EC 4.2.1.11). Catalysed by enolase 1/2/3: eno (A4R43_23920).
Step 6: Phosphoenolpyruvate => Pyruvate. ATP + Pyruvate <=> ADP + Phosphoenolpyruvate (R00200, EC 2.7.1.40). Catalysed by pyruvate kinase: A4R43_16295.

## Threonine biosynthesis, aspartate => homoserine => threonine (module M00018, complete in this genome)
Step 1: L-Aspartate => 4-Phospho-L-aspartate. Reaction R00480 (A4R43_27335), as in step 1 of module M00016.
Step 2: 4-Phospho-L-aspartate => L-Aspartate 4-semialdehyde. Reaction R02291 (A4R43_27330), as in step 2 of module M00016.
Step 3: L-Aspartate 4-semialdehyde => L-Homoserine. L-Homoserine + NAD+ <=> L-Aspartate 4-semialdehyde + NADH + H+ (R01773, EC 1.1.1.3). Catalysed by homoserine dehydrogenase: A4R43_22455. Alternatively: L-Homoserine + NADP+ <=> L-Aspartate 4-semialdehyde + NADPH + H+ (R01775, EC 1.1.1.3). Catalysed by homoserine dehydrogenase: A4R43_22455.
Step 4: L-Homoserine => O-Phospho-L-homoserine. ATP + L-Homoserine <=> ADP + O-Phospho-L-homoserine (R01771, EC 2.7.1.39). Catalysed by homoserine kinase: A4R43_22445.
Step 5: O-Phospho-L-homoserine => L-Threonine. O-Phospho-L-homoserine + H2O <=> L-Threonine + Orthophosphate (R01466, EC 4.2.3.1). Catalysed by threonine synthase: A4R43_22450, A4R43_39375.

## Pentose phosphate pathway, non-oxidative phase, fructose-6P => ribose-5P (module M00007, complete in this genome)
Step 1: D-Fructose 6-phosphate + D-Glyceraldehyde 3-phosphate <=> D-Erythrose 4-phosphate + D-Xylulose 5-phosphate (R01067, EC 2.2.1.1). Catalysed by transketolase: A4R43_04970, A4R43_17415, A4R43_19800, A4R43_19805.
Step 2: D-Erythrose 4-phosphate + D-Fructose 6-phosphate <=> Sedoheptulose 7-phosphate + D-Glyceraldehyde 3-phosphate. Sedoheptulose 7-phosphate + D-Glyceraldehyde 3-phosphate <=> D-Erythrose 4-phosphate + D-Fructose 6-phosphate (R08575, EC 2.2.1.2). Catalysed by transaldolase: A4R43_04965.
Step 3: Sedoheptulose 7-phosphate + D-Glyceraldehyde 3-phosphate <=> D-Ribose 5-phosphate + D-Xylulose 5-phosphate (R01641, EC 2.2.1.1). Catalysed by transketolase: A4R43_04970, A4R43_17415, A4R43_19800, A4R43_19805.
Step 4: D-Xylulose 5-phosphate <=> D-Ribulose 5-phosphate. D-Ribulose 5-phosphate <=> D-Xylulose 5-phosphate (R01529, EC 5.1.3.1). Catalysed by ribulose-phosphate 3-epimerase: A4R43_04810.
Step 5: D-Ribulose 5-phosphate <=> D-Ribose 5-phosphate. D-Ribose 5-phosphate <=> D-Ribulose 5-phosphate (R01056, EC 5.3.1.6). Catalysed by ribose 5-phosphate isomerase B: A4R43_00440, A4R43_36895, A4R43_38910.

## Serine biosynthesis, glycerate-3P => serine (module M00020, complete in this genome)
Step 1: 3-Phospho-D-glycerate <=> 3-Phosphonooxypyruvate. 3-Phospho-D-glycerate + NAD+ <=> 3-Phosphonooxypyruvate + NADH + H+ (R01513, EC 1.1.1.95). Catalysed by D-3-phosphoglycerate dehydrogenase / 2-oxoglutarate reductase: A4R43_02115, A4R43_19960, A4R43_36900.
Step 2: 3-Phosphonooxypyruvate <=> O-Phospho-L-serine. O-Phospho-L-serine + 2-Oxoglutarate <=> 3-Phosphonooxypyruvate + L-Glutamate (R04173, EC 2.6.1.52). Catalysed by phosphoserine aminotransferase: A4R43_02450, A4R43_25680.
Step 3: O-Phospho-L-serine => L-Serine. O-Phospho-L-serine + H2O <=> L-Serine + Orthophosphate (R00582, EC 3.1.3.3). Catalysed by phosphoserine phosphatase: A4R43_36255.

## Citrate cycle, first carbon oxidation, oxaloacetate => 2-oxoglutarate (module M00010, complete in this genome)
Step 1: Oxaloacetate + Acetyl-CoA => Citrate. Citrate + CoA <=> Acetyl-CoA + H2O + Oxaloacetate (R00351, EC 2.3.3.1). Catalysed by citrate synthase: A4R43_25535, A4R43_25635.
Step 2: Citrate => Isocitrate. Citrate <=> cis-Aconitate + H2O (R01325, EC 4.2.1.3). Catalysed by aconitate hydratase A / 2-methylisocitrate dehydratase: A4R43_02065, A4R43_03280, acnA (A4R43_11120). Then: Isocitrate <=> cis-Aconitate + H2O (R01900, EC 4.2.1.3). Catalysed by aconitate hydratase A / 2-methylisocitrate dehydratase: A4R43_02065, A4R43_03280, acnA. Alternatively: Citrate <=> Isocitrate (R01324, EC 4.2.1.3). Catalysed by aconitate hydratase A / 2-methylisocitrate dehydratase: A4R43_02065, A4R43_03280, acnA.
Step 3: Isocitrate => 2-Oxoglutarate. Isocitrate + NADP+ <=> Oxalosuccinate + NADPH + H+ (R01899, EC 1.1.1.42). Catalysed by isocitrate dehydrogenase: A4R43_24785, A4R43_34595. Then: Oxalosuccinate <=> 2-Oxoglutarate + CO2 (R00268, EC 1.1.1.42). Catalysed by isocitrate dehydrogenase: A4R43_24785, A4R43_34595. Alternatively: Isocitrate + NADP+ <=> 2-Oxoglutarate + CO2 + NADPH + H+ (R00267, EC 1.1.1.42). Catalysed by isocitrate dehydrogenase: A4R43_24785, A4R43_34595.

## Proline biosynthesis, glutamate => proline (module M00015, complete in this genome)
Step 1: L-Glutamate => L-Glutamyl 5-phosphate. ATP + L-Glutamate <=> ADP + L-Glutamyl 5-phosphate (R00239, EC 2.7.2.11). Catalysed by glutamate 5-kinase: A4R43_39270.
Step 2: L-Glutamyl 5-phosphate => L-Glutamate 5-semialdehyde. L-Glutamate 5-semialdehyde + Orthophosphate + NADP+ <=> L-Glutamyl 5-phosphate + NADPH + H+ (R03313, EC 1.2.1.41). Catalysed by glutamate-5-semialdehyde dehydrogenase: A4R43_20615.
Step 3: L-Glutamate 5-semialdehyde => (S)-1-Pyrroline-5-carboxylate. L-Glutamate 5-semialdehyde <=> (S)-1-Pyrroline-5-carboxylate + H2O (R03314). Non-enzymatic.
Step 4: (S)-1-Pyrroline-5-carboxylate => L-Proline. L-Proline + NADP+ <=> (S)-1-Pyrroline-5-carboxylate + NADPH + H+ (R01251, EC 1.5.1.2). Catalysed by pyrroline-5-carboxylate reductase: A4R43_32825.

## Arginine biosynthesis, ornithine => arginine (module M00844, complete in this genome)
Step 1: Carbamoyl phosphate + L-Ornithine => L-Citrulline. Carbamoyl phosphate + L-Ornithine <=> Orthophosphate + L-Citrulline (R01398, EC 2.1.3.3). Catalysed by ornithine carbamoyltransferase: A4R43_14310.
Step 2: L-Citrulline + L-Aspartate => N-(L-Arginino)succinate. ATP + L-Citrulline + L-Aspartate <=> AMP + Diphosphate + N-(L-Arginino)succinate (R01954, EC 6.3.4.5). Catalysed by argininosuccinate synthase: A4R43_40110.
Step 3: N-(L-Arginino)succinate => L-Arginine + Fumarate. N-(L-Arginino)succinate <=> Fumarate + L-Arginine (R01086, EC 4.3.2.1). Catalysed by argininosuccinate lyase: A4R43_14300.

## Cysteine biosynthesis, serine => cysteine (module M00021, complete in this genome)
Step 1: L-Serine => O-Acetyl-L-serine. L-Serine + Acetyl-CoA <=> O-Acetyl-L-serine + CoA (R00586, EC 2.3.1.30). Catalysed by serine O-acetyltransferase: A4R43_37010.
Step 2: O-Acetyl-L-serine + Hydrogen sulfide => L-Cysteine. O-Acetyl-L-serine + Hydrogen sulfide <=> L-Cysteine + Acetate (R00897, EC 2.5.1.47). Catalysed by cysteine synthase: A4R43_37180.

## Methionine biosynthesis, aspartate => homoserine => methionine (module M00017, partly present)
Step 1: L-Aspartate => 4-Phospho-L-aspartate. Reaction R00480 (A4R43_27335), as in step 1 of module M00016.
Step 2: 4-Phospho-L-aspartate => L-Aspartate 4-semialdehyde. Reaction R02291 (A4R43_27330), as in step 2 of module M00016.
Step 3: L-Aspartate 4-semialdehyde => L-Homoserine. Reaction R01773 (A4R43_22455), as in step 3 of module M00018. Alternatively: Reaction R01775 (A4R43_22455), as in step 3 of module M00018.
Step 4: L-Homoserine => O-Succinyl-L-homoserine. Succinyl-CoA + L-Homoserine <=> CoA + O-Succinyl-L-homoserine (R01777, EC 2.3.1.46). Catalysed by homoserine O-acetyltransferase/O-succinyltransferase: A4R43_22950.
Step 5: O-Succinyl-L-homoserine => L-Cystathionine. O-Succinyl-L-homoserine + L-Cysteine <=> L-Cystathionine + Succinate (R03260, EC 2.5.1.48). Catalysed by cystathionine gamma-synthase: A4R43_23715, A4R43_29060.
Step 6: From the product of step 3: L-Homoserine => O-Phospho-L-homoserine. Reaction R01771 (A4R43_22445), as in step 4 of module M00018.
Step 7: O-Phospho-L-homoserine => L-Cystathionine. Reaction R13363. No gene is listed for this step.
Step 8: L-Cystathionine => L-Homocysteine. Reaction R01286. No gene is listed for this step.
Step 9: L-Homocysteine => L-Methionine. 5-Methyltetrahydrofolate + L-Homocysteine <=> Tetrahydrofolate + L-Methionine (R00946, EC 2.1.1.13). Catalysed by 5-methyltetrahydrofolate--homocysteine methyltransferase: A4R43_10880, A4R43_40915. Alternatively: 5-Methyltetrahydropteroyltri-L-glutamate + L-Homocysteine <=> Tetrahydropteroyltri-L-glutamate + L-Methionine (R04405, EC 2.1.1.14). Catalysed by 5-methyltetrahydropteroyltriglutamate--homocysteine methyltransferase: A4R43_05175.

## Shikimate pathway, phosphoenolpyruvate + erythrose-4P => chorismate (module M00022, partly present)
Step 1: Phosphoenolpyruvate + D-Erythrose 4-phosphate => 2-Dehydro-3-deoxy-D-arabino-heptonate 7-phosphate. Phosphoenolpyruvate + D-Erythrose 4-phosphate + H2O <=> 2-Dehydro-3-deoxy-D-arabino-heptonate 7-phosphate + Orthophosphate (R01826, EC 2.5.1.54). Catalysed by 3-deoxy-7-phosphoheptulonate synthase: A4R43_09875, A4R43_16325, A4R43_17120, A4R43_38495.
Step 2: 2-Dehydro-3-deoxy-D-arabino-heptonate 7-phosphate => 3-Dehydroquinate. 2-Dehydro-3-deoxy-D-arabino-heptonate 7-phosphate <=> 3-Dehydroquinate + Orthophosphate (R03083, EC 4.2.3.4). Catalysed by 3-dehydroquinate synthase: A4R43_04665.
Step 3: 3-Dehydroquinate => 3-Dehydroshikimate. 3-Dehydroquinate <=> 3-Dehydroshikimate + H2O (R03084, EC 4.2.1.10). Catalysed by 3-dehydroquinate dehydratase II: A4R43_04670.
Step 4: 3-Dehydroshikimate => Shikimate. Reaction R02413. No gene is listed for this step.
Step 5: Shikimate => Shikimate 3-phosphate. ATP + Shikimate <=> ADP + Shikimate 3-phosphate (R02412, EC 2.7.1.71). Catalysed by shikimate kinase: A4R43_04660.
Step 6: Shikimate 3-phosphate => 5-O-(1-Carboxyvinyl)-3-phosphoshikimate. Phosphoenolpyruvate + Shikimate 3-phosphate <=> Orthophosphate + 5-O-(1-Carboxyvinyl)-3-phosphoshikimate (R03460, EC 2.5.1.19). Catalysed by 3-phosphoshikimate 1-carboxyvinyltransferase: A4R43_14210.
Step 7: 5-O-(1-Carboxyvinyl)-3-phosphoshikimate => Chorismate. 5-O-(1-Carboxyvinyl)-3-phosphoshikimate <=> Chorismate + Orthophosphate (R01714, EC 4.2.3.5). Catalysed by chorismate synthase: A4R43_04655.

## Tryptophan biosynthesis, chorismate => tryptophan (module M00023, partly present)
Step 1: Chorismate => Anthranilate. Chorismate + Ammonia <=> Anthranilate + Pyruvate + H2O (R00985, EC 4.1.3.27). Catalysed by anthranilate synthase component I: A4R43_17245. Alternatively: Chorismate + L-Glutamine <=> Anthranilate + Pyruvate + L-Glutamate (R00986, EC 4.1.3.27). Catalysed by anthranilate synthase component I: A4R43_17245.
Step 2: Anthranilate => N-(5-Phospho-D-ribosyl)anthranilate. N-(5-Phospho-D-ribosyl)anthranilate + Diphosphate <=> Anthranilate + 5-Phospho-alpha-D-ribose 1-diphosphate (R01073, EC 2.4.2.18). Catalysed by anthranilate phosphoribosyltransferase: A4R43_17710.
Step 3: N-(5-Phospho-D-ribosyl)anthranilate <=> 1-(2-Carboxyphenylamino)-1-deoxy-D-ribulose 5-phosphate (R03509, EC 5.3.1.24). Catalysed by phosphoribosyl isomerase A: A4R43_17300.
Step 4: 1-(2-Carboxyphenylamino)-1-deoxy-D-ribulose 5-phosphate => Indoleglycerol phosphate. 1-(2-Carboxyphenylamino)-1-deoxy-D-ribulose 5-phosphate <=> Indoleglycerol phosphate + CO2 + H2O (R03508, EC 4.1.1.48). Catalysed by indole-3-glycerol phosphate synthase: A4R43_17235.
Step 5: Indoleglycerol phosphate => L-Tryptophan. L-Serine + Indoleglycerol phosphate <=> L-Tryptophan + D-Glyceraldehyde 3-phosphate + H2O (R02722, EC 4.2.1.20). Catalysed by tryptophan synthase alpha chain: A4R43_17225; tryptophan synthase beta chain: A4R43_17230.

## Phenylalanine biosynthesis, chorismate => phenylpyruvate => phenylalanine (module M00024, partly present)
Step 1: Chorismate <=> Prephenate (R01715, EC 5.4.99.5). Catalysed by chorismate mutase: A4R43_34435, A4R43_36055.
Step 2: Prephenate => Phenylpyruvate. Prephenate <=> Phenylpyruvate + H2O + CO2 (R01373, EC 4.2.1.51, 4.2.1.91). Catalysed by cyclohexadienyl dehydratase: A4R43_26055; prephenate dehydratase: A4R43_28430.
Step 3: Phenylpyruvate => L-Phenylalanine. L-Phenylalanine + 2-Oxoglutarate <=> Phenylpyruvate + L-Glutamate (R00694, EC 2.6.1.1, 2.6.1.9). Catalysed by aspartate aminotransferase: A4R43_08220, A4R43_33540; histidinol-phosphate aminotransferase: A4R43_17450, A4R43_27870, A4R43_41555.

## Tyrosine biosynthesis, chorismate => HPP => tyrosine (module M00025, partly present)
Step 1: Chorismate => Prephenate. Reaction R01715 (A4R43_34435, A4R43_36055), as in step 1 of module M00024.
Step 2: Prephenate => 3-(4-Hydroxyphenyl)pyruvate. Prephenate + NAD+ <=> 3-(4-Hydroxyphenyl)pyruvate + CO2 + NADH + H+ (R01728, EC 1.3.1.12). Catalysed by prephenate dehydrogenase: A4R43_27660.
Step 3: 3-(4-Hydroxyphenyl)pyruvate => L-Tyrosine. L-Tyrosine + 2-Oxoglutarate <=> 3-(4-Hydroxyphenyl)pyruvate + L-Glutamate (R00734, EC 2.6.1.1, 2.6.1.9). Catalysed by aspartate aminotransferase: A4R43_08220, A4R43_33540; histidinol-phosphate aminotransferase: A4R43_17450, A4R43_27870, A4R43_41555.

## Isoleucine biosynthesis, pyruvate => 2-oxobutanoate (module M00535, partly present)
Step 1: Pyruvate => (R)-2-Methylmalate. Reaction R07399. No gene is listed for this step.
Step 2: (R)-2-Methylmalate => 2-Methylmaleate. (R)-2-Methylmalate <=> 2-Methylmaleate + H2O (R03896, EC 4.2.1.35). Catalysed by 3-isopropylmalate/(R)-2-methylmalate dehydratase large subunit: A4R43_19595; 3-isopropylmalate/(R)-2-methylmalate dehydratase small subunit: A4R43_19590.
Step 3: 2-Methylmaleate => D-erythro-3-Methylmalate. 2-Methylmaleate + H2O <=> D-erythro-3-Methylmalate (R03898, EC 4.2.1.35). Catalysed by 3-isopropylmalate/(R)-2-methylmalate dehydratase large subunit: A4R43_19595; 3-isopropylmalate/(R)-2-methylmalate dehydratase small subunit: A4R43_19590.
Step 4: D-erythro-3-Methylmalate => 2-Oxobutanoate. 2-Oxobutanoate + CO2 + NADH + H+ <=> D-erythro-3-Methylmalate + NAD+ (R00994, EC 1.1.1.85). Catalysed by 3-isopropylmalate dehydrogenase: A4R43_01520, A4R43_02055, A4R43_02075, A4R43_19950.

## Formaldehyde assimilation, ribulose monophosphate pathway (module M00345, partly present)
Step 1: D-Ribulose 5-phosphate + Formaldehyde <=> D-arabino-Hex-3-ulose 6-phosphate. Reaction R05338. No gene is listed for this step.
Step 2: D-arabino-Hex-3-ulose 6-phosphate <=> D-Fructose 6-phosphate. Reaction R05339. No gene is listed for this step.
Step 3: D-Fructose 6-phosphate <=> D-Fructose 1,6-bisphosphate. ATP + D-Fructose 6-phosphate <=> ADP + D-Fructose 1,6-bisphosphate (R00756, EC 2.7.1.11). Catalysed by ATP-dependent phosphofructokinase / diphosphate-dependent phosphofructokinase: A4R43_16320.
Step 4: D-Fructose 1,6-bisphosphate <=> D-Glyceraldehyde 3-phosphate. D-Fructose 1,6-bisphosphate <=> Glycerone phosphate + D-Glyceraldehyde 3-phosphate (R01068, EC 4.1.2.13). Catalysed by fructose-bisphosphate aldolase, class II: A4R43_09130, A4R43_26350, A4R43_31620.

## Further reactions
- N-Acetyl-L-citrulline => L-Citrulline. N-Acetyl-L-citrulline + H2O <=> Acetate + L-Citrulline (R09107, EC 3.5.1.16). Catalysed by acetylornithine deacetylase: A4R43_12730.
- L-Threonine => 2-Oxobutanoate. L-Threonine <=> 2-Oxobutanoate + Ammonia (R00996, EC 4.3.1.19). Catalysed by threonine dehydratase: A4R43_03350, A4R43_04780, A4R43_17025, A4R43_20230, A4R43_20780, A4R43_23705, A4R43_26195.
- L-Methionine => S-Adenosyl-L-methionine. Orthophosphate + Diphosphate + S-Adenosyl-L-methionine <=> ATP + L-Methionine + H2O (R00177, EC 2.5.1.6). Catalysed by S-adenosylmethionine synthetase: A4R43_04765.
- S-Adenosyl-L-homocysteine => S-Ribosyl-L-homocysteine. S-Adenosyl-L-homocysteine + H2O <=> S-Ribosyl-L-homocysteine + Adenine (R00194, EC 3.2.2.9). Catalysed by adenosylhomocysteine nucleosidase: A4R43_15050.
- L-Arginine => L-Ornithine + Urea. L-Arginine + H2O <=> L-Ornithine + Urea (R00551, EC 3.5.3.1). Catalysed by arginase: A4R43_20440, A4R43_38270.
- L-Arogenate => L-Phenylalanine. L-Arogenate <=> L-Phenylalanine + H2O + CO2 (R00691, EC 4.2.1.51, 4.2.1.91). Catalysed by cyclohexadienyl dehydratase: A4R43_26055; prephenate dehydratase: A4R43_28430.
- L-Serine + L-Homocysteine => L-Cystathionine. L-Serine + L-Homocysteine <=> L-Cystathionine + H2O (R01290, EC 4.2.1.22). Catalysed by cystathionine beta-synthase: A4R43_23740.
- D-Ribose 5-phosphate => 5-Phospho-alpha-D-ribose 1-diphosphate. ATP + D-Ribose 5-phosphate <=> AMP + 5-Phospho-alpha-D-ribose 1-diphosphate (R01049, EC 2.7.6.1). Catalysed by ribose-phosphate pyrophosphokinase: A4R43_24020.
- L-Aspartate 4-semialdehyde => L-2,4-Diaminobutanoate. L-Glutamate + L-Aspartate 4-semialdehyde <=> 2-Oxoglutarate + L-2,4-Diaminobutanoate (R06977, EC 2.6.1.76). Catalysed by diaminobutyrate-2-oxoglutarate transaminase: A4R43_26280.
- Pyruvate => Oxaloacetate. ATP + Pyruvate + HCO3- <=> ADP + Orthophosphate + Oxaloacetate (R00344, EC 6.4.1.1). Catalysed by pyruvate carboxylase: A4R43_38260.
- 3-Methyl-2-oxobutanoic acid => alpha-Isopropylmalate. alpha-Isopropylmalate + CoA <=> Acetyl-CoA + 3-Methyl-2-oxobutanoic acid + H2O (R01213, EC 2.3.3.13). Catalysed by 2-isopropylmalate synthase: A4R43_19945, A4R43_27355.
- alpha-Isopropylmalate => (2R,3S)-3-Isopropylmalate. (2R,3S)-3-Isopropylmalate <=> alpha-Isopropylmalate (R10170, EC 4.2.1.33). Catalysed by 3-isopropylmalate/(R)-2-methylmalate dehydratase large subunit: A4R43_19595; 3-isopropylmalate/(R)-2-methylmalate dehydratase small subunit: A4R43_19590.
- (2R,3S)-3-Isopropylmalate => 4-Methyl-2-oxopentanoate. (2R,3S)-3-Isopropylmalate + NAD+ <=> 4-Methyl-2-oxopentanoate + CO2 + NADH + H+ (R10052, EC 1.1.1.85). Catalysed by 3-isopropylmalate dehydrogenase: A4R43_01520, A4R43_02055, A4R43_02075, A4R43_19950.
- L-Aspartate <=> Oxaloacetate. L-Aspartate + 2-Oxoglutarate <=> Oxaloacetate + L-Glutamate (R00355, EC 2.6.1.1). Catalysed by aspartate aminotransferase: A4R43_08220, A4R43_33540.
- L-Aspartate => L-Asparagine. ATP + L-Aspartate + L-Glutamine + H2O <=> AMP + Diphosphate + L-Asparagine + L-Glutamate (R00578, EC 6.3.5.4). Catalysed by asparagine synthase (glutamine-hydrolysing): A4R43_17725, A4R43_18715, A4R43_37005, A4R43_37245, A4R43_40680.
- L-Glutamate => L-Glutamine. ATP + L-Glutamate + Ammonia <=> ADP + Orthophosphate + L-Glutamine (R00253, EC 6.3.1.2). Catalysed by glutamine synthetase: A4R43_13600, A4R43_13770, A4R43_19180, A4R43_22105, A4R43_22150.
- L-Glutamine => L-Glutamate. 2 L-Glutamate + NADP+ <=> L-Glutamine + 2-Oxoglutarate + NADPH + H+ (R00114, EC 1.4.1.13). Catalysed by glutamate synthase (NADPH) large chain: A4R43_17155, A4R43_37890; glutamate synthase (NADPH) small chain: gltD (A4R43_17150), gltD (A4R43_37885).
- L-Threonine <=> Glycine. L-Threonine <=> Glycine + Acetaldehyde (R00751, EC 4.1.2.48). Catalysed by threonine aldolase: A4R43_31755.
- Glycine <=> L-Serine. 5,10-Methylenetetrahydrofolate + Glycine + H2O <=> Tetrahydrofolate + L-Serine (R00945, EC 2.1.2.1). Catalysed by glycine hydroxymethyltransferase: A4R43_09650, A4R43_19145, glyA (A4R43_26895).
- L-Serine => Pyruvate. L-Serine <=> Pyruvate + Ammonia (R00220, EC 4.3.1.17, 4.3.1.19). Catalysed by L-serine dehydratase: A4R43_09615, A4R43_19135; threonine dehydratase: A4R43_03350, A4R43_04780, A4R43_17025, A4R43_20230, A4R43_20780, A4R43_23705, A4R43_26195.
- (S)-1-Pyrroline-5-carboxylate => L-Proline. L-Proline + NAD+ <=> (S)-1-Pyrroline-5-carboxylate + NADH + H+ (R01248, EC 1.5.1.2). Catalysed by pyrroline-5-carboxylate reductase: A4R43_32825.
- O-Phospho-L-serine => L-Cysteine. O-Phospho-L-serine + Hydrogen sulfide <=> L-Cysteine + Orthophosphate (R07274, EC 2.5.1.47). Catalysed by cysteine synthase: A4R43_37180.
- L-Histidinol => L-Histidine. L-Histidinol + 2 NAD+ + H2O <=> L-Histidine + 2 NADH + 2 H+ (R01158, EC 1.1.1.23). Catalysed by histidinol dehydrogenase: A4R43_17460.
- L-Leucine <=> 4-Methyl-2-oxopentanoate. L-Leucine + 2-Oxoglutarate <=> 4-Methyl-2-oxopentanoate + L-Glutamate (R01090, EC 2.6.1.42). Catalysed by branched-chain amino acid aminotransferase: A4R43_02295, A4R43_17785.

## Modules complete in this genome
- Valine/isoleucine biosynthesis, pyruvate => valine / 2-oxobutanoate => isoleucine (M00019)
- Serine biosynthesis, glycerate-3P => serine (M00020)
- Cysteine biosynthesis, serine => cysteine (M00021)
- Histidine biosynthesis, PRPP => histidine (M00026)
- Ornithine biosynthesis, glutamate => ornithine (M00028)
- Ectoine biosynthesis, aspartate => ectoine (M00033)
- Citrate cycle, first carbon oxidation, oxaloacetate => 2-oxoglutarate (M00010)
- Glycolysis, core module involving three-carbon compounds (M00002)
- PRPP biosynthesis, ribose-5P => PRPP (M00005)
- Pentose phosphate pathway, non-oxidative phase, fructose-6P => ribose-5P (M00007)
- Proline biosynthesis, glutamate => proline (M00015)
- Lysine biosynthesis, succinyl-DAP pathway, aspartate => lysine (M00016)
- Threonine biosynthesis, aspartate => homoserine => threonine (M00018)
- Isoleucine biosynthesis, threonine => 2-oxobutanoate => isoleucine (M00570)
- Leucine biosynthesis, 2-oxoisovalerate => 2-oxoisocaproate (M00432)
- Arginine biosynthesis, ornithine => arginine (M00844)
